C_difficile_630 (cumbof/muODE): PWY-8275
Organism: an organism or community that the file does not name
3 reactions and 4 genes.

1. pyruvate ferredoxin oxidoreductase, EC 1.2.7.1
   H+ + CO2 + Acetyl-CoA + 2 Reducedferredoxin ⇌ Pyruvate + CoA + 2 Oxidizedferredoxin  (cytosol)

2. PDH2, EC 1.2.7.1
   2 H+ + Pyruvate + FMN + CoA → CO2 + Acetyl-CoA + FMNH2  (cytosol)

3. 2-oxobutanoate:ferredoxin 2-oxidoreductase (CoA-propionylating), EC 1.2.7.1
   CoA + 2-Oxobutyrate + 2 Oxidizedferredoxin → H+ + CO2 + Propionyl-CoA + 2 Reducedferredoxin  (cytosol)
   Genes: (NC_009089_1_126 or NC_009089_1_2284 or NC_009089_1_2518) and NC_009089_1_127